AGORA2 Helicobacter pylori HP250ASii: Cell wall biosynthesis
Organism: Helicobacter pylori HP250ASii
36 reactions and 26 genes.
Reactions are grouped by the subsystem they have in other AGORA2 strains.

1. R07384
   CMP + 2 H+ + Plasmenylethanolamine <=> 1-Alkenyl-2-acylglycerol + CDP-ethanolamine(1-)  (cytoplasm)
   Genes: WP_001948562.1 or HMPREF1442_RS05635
   MetaNetX MNXR17268

2. Ethanolamine ammonia-lyase, EC 4.3.1.7
   Ethanolamine => Acetaldehyde + Ammonium  (cytoplasm)
   Genes: HMPREF1442_RS08655 or WP_000893845.1
   Rhea 15316; KEGG R00749; MetaNetX MNXR97968

3. glucosamine-1-phosphate N-acetyltransferase, EC 2.3.1.157
   Acetyl-CoA + D-Glucosamine 1-phosphate => N-Acetyl-D-glucosamine 1-phosphate + CoA + H+  (cytoplasm)
   Genes: 1159070.3.930_5_4.peg
   MetaNetX MNXR2417

4. glutamine synthetase (uaaAgld), EC 6.3.1.2
   ATP + Ammonium + Undecaprenyl-diphospho-N-acetylmuramoyl-(N-acetylglucosamine)-L-alanyl-D-glutamyl-L-lysyl-D-alanyl-D-alanine => ADP + H+ + phosphate + Undecaprenyl-diphospho-N-acetylmuramoyl-(N-acetylglucosamine)-L-alanyl-D-glutaminyl-L-lysyl-D-alanyl-D-alanine  (cytoplasm)
   Genes: HMPREF1442_RS05715
   MetaNetX MNXR83019

5. Hexadecanoyl(palmitoyl)-glycerol-3-phosphate O-acyltransferase
   Glycerol 3-phosphate + fa6coa,Iso-C16:0 CoA Isohexadecanoyl-CoA <=> 1-hexadecanoyl-sn-glycerol 3-phosphate + CoA  (cytoplasm)
   Genes: WP_001877123.1 or (HMPREF1442_RS07080 and HMPREF1442_RS08280)
   MetaNetX MNXR80496

6. phosphoglucosamine mutase, EC 5.4.2.10
   D-Glucosamine 1-phosphate <=> D-Glucosamine 6-phosphate  (cytoplasm)
   Genes: 1159070.3.1465_3.peg or 1159070.3.554_3.peg
   MetaNetX MNXR4183

7. Stearoyl-glycerol-3-phosphate O-acyltransferase
   Glycerol 3-phosphate + Stearoyl-CoA (n-C18:0CoA) => 1-octadecanoyl-sn-glycerol 3-phosphate + CoA  (cytoplasm)
   Genes: WP_001877123.1 or (HMPREF1442_RS07080 and HMPREF1442_RS08280)
   MetaNetX MNXR92341

8. Tetradecanoyl-CoA(myristoyl)-glycerol-3-phosphate O-acyltransferase
   Glycerol 3-phosphate + Tetradecanoyl-CoA (n-C14:0CoA) <=> 1-tetradecanoyl-sn-glycerol 3-phosphate + CoA  (cytoplasm)
   Genes: WP_001877123.1 or (HMPREF1442_RS08280 and HMPREF1442_RS07080)
   MetaNetX MNXR28660

9. DTDP-4-Dehydrorhamnose 3, 5-Epimerase, EC 5.1.3.13
   dTDP-4-dehydro-6-deoxy-alpha-D-glucose(2-) => dTDP-4-dehydro-6-deoxy-L-mannose(2-)  (cytoplasm)
   MetaNetX MNXR74752

10. myristoyl-lipoteichoic acid synthesis (n=24), linked, N-acetylglucosamine substituted, EC 2.7.8.-
   Myristoyllipoteichoic acid (n=24), linked, unsubstituted + 24 UDP-N-acetyl-alpha-D-glucosamine(2-) <=> 24 H+ + Myristoyllipoteichoic acid (n=24), linked, N-acetyl-D-glucosamine + 24 UDP  (cytoplasm)
   Genes: HMPREF1442_RS03440
   MetaNetX MNXR67455

11. palmitoyl-lipoteichoic acid synthesis (n=24), linked, N-acetylglucosamine substituted, EC 2.7.8.-
   Palmitoyllipoteichoic acid (n=24), linked, unsubstituted + 24 UDP-N-acetyl-alpha-D-glucosamine(2-) <=> 24 H+ + Palmitoyllipoteichoic acid (n=24), linked, N-acetyl-D-glucosamine + 24 UDP  (cytoplasm)
   Genes: HMPREF1442_RS03440
   MetaNetX MNXR67454

12. stearoyl-lipoteichoic acid synthesis (n=24), linked, N-acetylglucosamine substituted, EC 2.7.8.-
   Stearoyllipoteichoic acid (n=24), linked, unsubstituted + 24 UDP-N-acetyl-alpha-D-glucosamine(2-) <=> 24 H+ + Stearoyllipoteichoic acid (n=24), linked, N-acetyl-D-glucosamine + 24 UDP  (cytoplasm)
   Genes: HMPREF1442_RS03440
   MetaNetX MNXR67456

13. anteisopentadecanoyl-lipoteichoic acid synthesis (n=24), linked, N-acetylglucosamine substituted, EC 2.7.8.-
   Anteisopentadecanoyllipoteichoic acid (n=24), linked, unsubstituted + 24 UDP-N-acetyl-alpha-D-glucosamine(2-) <=> Anteisopentadecanoyllipoteichoic acid (n=24), linked, N-acetyl-D-glucosamine + 24 H+ + 24 UDP  (cytoplasm)
   Genes: HMPREF1442_RS03440
   MetaNetX MNXR67461

14. anteisoheptadecanoyl-lipoteichoic acid synthesis (n=24), linked, N-acetylglucosamine substituted, EC 2.7.8.-
   Anteisoheptadecanoyllipoteichoic acid (n=24), linked, unsubstituted + 24 UDP-N-acetyl-alpha-D-glucosamine(2-) <=> Anteisoheptadecanoyllipoteichoic acid (n=24), linked, N-acetyl-D-glucosamine + 24 H+ + 24 UDP  (cytoplasm)
   Genes: HMPREF1442_RS03440
   MetaNetX MNXR67458

15. isotetradecanoyl-lipoteichoic acid synthesis (n=24), linked, N-acetylglucosamine substituted, EC 2.7.8.-
   Isotetradecanoyllipoteichoic acid (n=24), linked, unsubstituted + 24 UDP-N-acetyl-alpha-D-glucosamine(2-) <=> 24 H+ + Isotetradecanoyllipoteichoic acid (n=24), linked, N-acetyl-D-glucosamine + 24 UDP  (cytoplasm)
   Genes: HMPREF1442_RS03440
   MetaNetX MNXR67459

16. isopentadecanoyl-lipoteichoic acid synthesis (n=24), linked, N-acetylglucosamine substituted, EC 2.7.8.-
   Isopentadecanoyllipoteichoic acid (n=24), linked, unsubstituted + 24 UDP-N-acetyl-alpha-D-glucosamine(2-) <=> 24 H+ + Isopentadecanoyllipoteichoic acid (n=24), linked, N-acetyl-D-glucosamine + 24 UDP  (cytoplasm)
   Genes: HMPREF1442_RS03440
   MetaNetX MNXR67460

17. isohexadecanoyl-lipoteichoic acid synthesis (n=24), linked, N-acetylglucosamine substituted, EC 2.7.8.-
   Isohexadecanoyllipoteichoic acid (n=24), linked, unsubstituted + 24 UDP-N-acetyl-alpha-D-glucosamine(2-) <=> 24 H+ + Isohexadecanoyllipoteichoic acid (n=24), linked, N-acetyl-D-glucosamine + 24 UDP  (cytoplasm)
   Genes: HMPREF1442_RS03440
   MetaNetX MNXR67462

18. isoheptadecanoyl-lipoteichoic acid synthesis (n=24), linked, N-acetylglucosamine substituted, EC 2.7.8.-
   Isoheptadecanoyllipoteichoic acid (n=24), linked, unsubstituted + 24 UDP-N-acetyl-alpha-D-glucosamine(2-) <=> 24 H+ + Isoheptadecanoyllipoteichoic acid (n=24), linked, N-acetyl-D-glucosamine + 24 UDP  (cytoplasm)
   Genes: HMPREF1442_RS03440
   MetaNetX MNXR67457

19. UDP-N-acetylenolpyruvoylglucosamine reductase, EC 1.1.1.158
   H+ + NADPH + UDP-N-acetyl-3-O-(1-carboxyvinyl)-D-glucosamine => NADP+ + UDP-N-acetylmuramate  (cytoplasm)
   Genes: HMPREF1442_RS08720 or WP_001949504.1
   MetaNetX MNXR55988

20. UDP-N-acetylmuramoyl-L-alanine synthetase, EC 6.3.2.8
   L-alanine + ATP + UDP-N-acetylmuramate => ADP + H+ + phosphate + UDP-N-acetylmuramoyl-L-alanine  (cytoplasm)
   Genes: HMPREF1442_RS05370 or WP_001950259.1
   MetaNetX MNXR55986

21. UDP-N-acetylmuramoyl-L-alanyl-D-glutamate synthetase, EC 6.3.2.9
   ATP + D-Glutamate + UDP-N-acetylmuramoyl-L-alanine => ADP + H+ + phosphate + UDP-N-acetylmuramoyl-L-alanyl-D-glutamate  (cytoplasm)
   Genes: WP_001949639.1 or HMPREF1442_RS05640
   MetaNetX MNXR5205

22. UDP-N-acetylmuramoyl-L-alanyl-D-glutamate:L-lysine ligase
   ATP + L-lysine + UDP-N-acetylmuramoyl-L-alanyl-D-glutamate <=> ADP + H+ + phosphate + UDP-N-acetylmuramoyl-L-alanyl-alpha-D-glutamyl-L-lysine  (cytoplasm)
   Genes: WP_001983514.1 or HMPREF1442_RS06040

23. UDP-N-acetylmuramoyl-L-alanyl-D-glutamyl-meso-2,6-diaminopimelate synthetase, EC 6.3.2.13
   meso-2,6-Diaminoheptanedioate + ATP + UDP-N-acetylmuramoyl-L-alanyl-D-glutamate => ADP + H+ + phosphate + UDP-N-acetylmuramoyl-L-alanyl-D-gamma-glutamyl-meso-2,6-diaminopimelate  (cytoplasm)
   Genes: HMPREF1442_RS08355
   MetaNetX MNXR5186

24. UDP-N-acetylmuramoyl-L-alanyl-D-glutamyl-meso-2,6-diaminopimeloyl-D-alanyl-D-alanine synthetase, EC 6.3.2.15
   D-Alanyl-D-alanine + ATP + UDP-N-acetylmuramoyl-L-alanyl-D-gamma-glutamyl-meso-2,6-diaminopimelate => ADP + H+ + phosphate + UDP-N-acetylmuramoyl-L-alanyl-D-glutamyl-meso-2,6-diaminopimeloyl-D-alanyl-D-alanine  (cytoplasm)
   MetaNetX MNXR5251

25. phospho-N-acetylmuramoyl-pentapeptide-transferase (meso-2,6-diaminopimelate), EC 2.7.8.13
   Undecaprenyl phosphate + UDP-N-acetylmuramoyl-L-alanyl-D-glutamyl-meso-2,6-diaminopimeloyl-D-alanyl-D-alanine => Undecaprenyl-diphospho-N-acetylmuramoyl-L-alanyl-D-glutamyl-meso-2,6-diaminopimeloyl-D-alanyl-D-alanine + UMP  (cytoplasm)
   Genes: WP_001948562.1 or HMPREF1442_RS05635
   MetaNetX MNXR4101

26. UDP-N-acetylglucosamine-N-acetylmuramyl-(pentapeptide)pyrophosphoryl-undecaprenol N-acetylglucosamine transferase, EC 2.4.1.227
   UDP-N-acetyl-alpha-D-glucosamine(2-) + Undecaprenyl-diphospho-N-acetylmuramoyl-L-alanyl-D-glutamyl-meso-2,6-diaminopimeloyl-D-alanyl-D-alanine => H+ + Undecaprenyl-diphospho-N-acetylmuramoyl-(N-acetylglucosamine)-L-ala-D-glu-meso-2,6-diaminopimeloyl-D-ala-D-ala + UDP  (cytoplasm)
   Genes: WP_001949674.1 or HMPREF1442_RS09185
   MetaNetX MNXR55985

27. glutamine synthetase (uaagmda), EC 6.3.1.2
   ATP + Ammonium + Undecaprenyl-diphospho-N-acetylmuramoyl-(N-acetylglucosamine)-L-ala-D-glu-meso-2,6-diaminopimeloyl-D-ala-D-ala => ADP + H+ + phosphate + Undecaprenyl-diphospho-N-acetylmuramoyl-(N-acetylglucosamine)-L-alanyl-D-glutaminyl-meso-2,6-diaminopimeloyl-D-alanyl-D-alanine  (cytoplasm)
   Genes: HMPREF1442_RS05715
   MetaNetX MNXR83021

28. Peptidoglycan subunit synthesis
   Peptidoglycan polymer (n-1 subunits) + H+ + Undecaprenyl-diphospho-N-acetylmuramoyl-(N-acetylglucosamine)-L-ala-D-glu-meso-2,6-diaminopimeloyl-D-ala-D-ala => Peptidoglycan polymer (n subunits) + CO2 + Undecaprenyl diphosphate  (cytoplasm)
   Genes: HMPREF1442_RS05240
   MetaNetX MNXR67415

29. undecaprenyl-diphosphatase, EC 3.6.1.27
   H2O + Undecaprenyl diphosphate => H+ + phosphate + Undecaprenyl phosphate  (cytoplasm)
   MetaNetX MNXR55989

30. UDP-N-acetylglucosamine:undecaprenylphosphate N-acetylglucosamine -1-phosphate transferase, EC 2.7.8.33
   UDP-N-acetyl-alpha-D-glucosamine(2-) + Undecaprenyl phosphate => UMP + Undecaprenyl diphospho N-acetyl-glucosamine  (cytoplasm)
   Genes: HMPREF1442_RS03440
   MetaNetX MNXR81467

31. phospho-N-acetylmuramoyl-pentapeptide-transferase (gamma-glutamate), EC 2.7.8.13
   UDP-N-acetylmuramoyl-L-alanyl-gamma-D-glutamyl-L-lysyl-D-alanyl-D-alanine + Undecaprenyl phosphate => Undecaprenyl-diphospho-N-acetylmuramoyl-L-alanyl-gamma-D-glutamyl-L-lysyl-D-alanyl-D-alanine + UMP  (cytoplasm)
   Genes: HMPREF1442_RS05635 or WP_001948562.1
   MetaNetX MNXR55822

32. UDP-N-acetylglucosamine-N-acetylmuramyl-(pentapeptide)pyrophosphoryl-undecaprenol N-acetylglucosamine transferase, EC 2.4.1.227
   Undecaprenyl-diphospho-N-acetylmuramoyl-L-alanyl-gamma-D-glutamyl-L-lysyl-D-alanyl-D-alanine + UDP-N-acetyl-alpha-D-glucosamine(2-) => H+ + Undecaprenyl-diphospho-N-acetylmuramoyl-(N-acetylglucosamine)-L-alanyl-gamma-D-glutamyl-L-lysyl-D-alanyl-D-alanine + UDP  (cytoplasm)
   Genes: WP_001949674.1 or HMPREF1442_RS09185
   MetaNetX MNXR55984

33. glutamine synthetase (uaaGgla), EC 6.3.1.2
   ATP + Ammonium + Undecaprenyl-diphospho-N-acetylmuramoyl-(N-acetylglucosamine)-L-alanyl-gamma-D-glutamyl-L-lysyl-D-alanyl-D-alanine => ADP + H+ + phosphate + Undecaprenyl-diphospho-N-acetylmuramoyl-(N-acetylglucosamine)-L-alanyl-D-isoglutaminyl-L-lysyl-D-alanyl-D-alanine  (cytoplasm)
   Genes: HMPREF1442_RS05715
   MetaNetX MNXR83020

34. UDP-N-acetylmuramate:NADP+ oxidoreductase
   H+ + NADH + UDP-N-acetyl-3-O-(1-carboxyvinyl)-D-glucosamine => NAD+ + UDP-N-acetylmuramate  (cytoplasm)
   Genes: WP_001949504.1

35. Undecaprenyl diphosphate synthase, EC 2.5.1.31
   Farnesyl diphosphate + 8 Isopentenyl diphosphate => 8 Diphosphate + Undecaprenyl diphosphate  (cytoplasm)
   Genes: HMPREF1442_RS03165
   MetaNetX MNXR55990

36. URFGTT, EC 2.1.1.-
   2-Octaprenyl-6-methoxy-1,4-benzoquinone + S-Adenosyl-L-methionine => 2-Octaprenyl-3-methyl-6-methoxy-1,4-benzoquinone + S-Adenosyl-L-homocysteine + H+  (cytoplasm)
   Genes: 1159070.3.221_13.peg
   MetaNetX MNXR56039

Genes: HMPREF1442_RS03440, WP_001983514.1, HMPREF1442_RS06040, WP_001948562.1, HMPREF1442_RS05635, HMPREF1442_RS08655, WP_000893845.1, 1159070.3.930_5_4.peg, HMPREF1442_RS05715, WP_001877123.1, HMPREF1442_RS07080, HMPREF1442_RS08280, HMPREF1442_RS05240, 1159070.3.1465_3.peg, 1159070.3.554_3.peg, HMPREF1442_RS08355, WP_001949674.1, HMPREF1442_RS09185, WP_001949639.1, HMPREF1442_RS05640, HMPREF1442_RS05370, WP_001950259.1, HMPREF1442_RS08720, WP_001949504.1, HMPREF1442_RS03165, 1159070.3.221_13.peg